FuL1_transposed_filled_constrained (YahyaFarooqi/AntiGEM): Tyrosine, Tryptophan, and Phenylalanine Metabolism
Organism: Bacillus subtilis subsp. subtilis str. 168
12 reactions and 13 genes.
The model file names no subsystems; reactions are grouped by the subsystem or pathway that their identifiers have in BiGG, VMH, KEGG or MetaCyc, so a group may be only a fragment of its pathway.

reaction | equation | compartment | EC | gene rule | PMID
3-deoxy-D-arabino-heptulosonate 7-phosphate synthetase | D-Erythrose 4-phosphate + H2O + Phosphoenolpyruvate => 2-Dehydro-3-deoxy-D-arabino-heptonate 7-phosphate + Phosphate | cytosol | 2.5.1.54 | aroX | -
3-dehydroquinate synthase | 2-Dehydro-3-deoxy-D-arabino-heptonate 7-phosphate => 3-Dehydroquinate + Phosphate | cytosol | 4.2.3.4 | aroB | -
3-dehydroquinate dehydratase, irreversible | 3-Dehydroquinate => 3-Dehydroshikimate + H2O | cytosol | 4.2.1.10 | aroC | -
Shikimate dehydrogenase | 3-Dehydroshikimate + H+ + NADPH => NADP+ + Shikimate | cytosol | 1.1.1.25, 1.1.1.282 | aroE | -
Shikimate kinase | ATP + Shikimate => ADP + H+ + Shikimate 5-phosphate | cytosol | 2.7.1.71 | aroK | -
3-phosphoshikimate 1-carboxyvinyltransferase | Phosphoenolpyruvate + Shikimate 5-phosphate => 5-O-(1-Carboxyvinyl)-3-phosphoshikimate + Phosphate | cytosol | 2.5.1.19 | aroA | -
Chorismate synthase | 5-O-(1-Carboxyvinyl)-3-phosphoshikimate => Chorismate + Phosphate | cytosol | 4.2.3.5 | aroF | -
Chorismate mutase | Chorismate => Prephenate | cytosol | 5.4.99.5 | aroH or thrR or aroX | -
Prephenate dehydrogenase | NAD+ + Prephenate => 3-(4-Hydroxyphenyl)pyruvate + CO2 + NADH | cytosol | 1.3.1.12 | tyrA | -
Tyrosine transaminase | 3-(4-Hydroxyphenyl)pyruvate + L-Glutamate => 2-Oxoglutarate + L-Tyrosine | cytosol | 2.6.1.57, 2.6.1.5, 2.6.1.9, 2.6.1.1 | hisC or hisH | -
Prephenate dehydratase | H+ + Prephenate => CO2 + H2O + Phenylpyruvate | cytosol | 4.2.1.91, 4.2.1.51 | pheA | -
Phenylalanine transaminase | L-Glutamate + Phenylpyruvate => 2-Oxoglutarate + L-Phenylalanine | cytosol | 2.6.1.57, 2.6.1.5, 2.6.1.9, 2.6.1.1 | hisC or hisH | -